EMBL GEMs Clostridium bolteae 90A9: Anaplerotic Reactions
Organism: Clostridium bolteae 90A9
5 reactions and 7 genes.
The model file names no subsystems; reactions are grouped by the subsystem or pathway that their identifiers have in BiGG, VMH, KEGG or MetaCyc, so a group may be only a fragment of its pathway.

reaction | equation | compartment | EC | gene rule | PMID
Malic enzyme (NAD) | L-Malate + NAD+ → CO2 + NADH + Pyruvate | cytosol | 1.1.1.39 | HMPREF1085_RS04430 [WP_002574413_1] or HMPREF1085_RS09620 [WP_002575219_1] or HMPREF1085_RS29050 [WP_002578249_1] | -
Malic enzyme (NADP) | L-Malate + NADP+ → CO2 + NADPH + Pyruvate | cytosol | 1.1.1.40 | HMPREF1085_RS09620 [WP_002575219_1] or HMPREF1085_RS29050 [WP_002578249_1] | -
Inorganic diphosphatase | H2O + Diphosphate → H+ + 2 Phosphate | cytosol | 3.6.1.1 | HMPREF1085_RS21730 [WP_002566402_1] or HMPREF1085_RS19035 [WP_002576745_1] or HMPREF1085_RS24280 [WP_002577537_1] | -
Inorganic triphosphatase | H2O + Inorganic triphosphate → H+ + Phosphate + Diphosphate | cytosol | 3.6.1.25 | HMPREF1085_RS19035 [WP_002576745_1] | -
Phosphoenolpyruvate carboxykinase | ATP + Oxaloacetate → ADP + CO2 + Phosphoenolpyruvate | cytosol | 4.1.1.49 | pckA [WP_024725649_1] | -

Genes: HMPREF1085_RS04430, HMPREF1085_RS09620, HMPREF1085_RS29050, HMPREF1085_RS21730, HMPREF1085_RS19035, HMPREF1085_RS24280, pckA